A KEGG organism pathway
Organism: Enterococcus faecium T110 (Prokaryotes > Bacteria > Bacilli > Enterococcus)
The steps and any description are KEGG's general ones. This genome's genes are matched to them by orthology.

Reactions
* L-Asparagine => L-Aspartate. L-Asparagine + H2O <=> L-Aspartate + Ammonia (R00485, EC 3.5.1.1). Catalysed by L-asparaginase: M395_10275.
* Dhurrin => (S)-4-Hydroxymandelonitrile. Dhurrin + H2O <=> (S)-4-Hydroxymandelonitrile + beta-D-Glucose (R10035, EC 3.2.1.21). Catalysed by beta-glucosidase: M395_04945, M395_03035.
* Glycine <=> L-Serine. 5,10-Methylenetetrahydrofolate + Glycine + H2O <=> Tetrahydrofolate + L-Serine (R00945, EC 2.1.2.1). Catalysed by glycine hydroxymethyltransferase: glyA (M395_10765).
* Prunasin => Mandelonitrile. Prunasin + H2O <=> Mandelonitrile + D-Glucose (R02558, EC 3.2.1.21). Catalysed by beta-glucosidase: M395_04945, M395_03035.
* Amygdalin => Prunasin. Prunasin + D-Glucose <=> Amygdalin + H2O (R02985, EC 3.2.1.21). Catalysed by beta-glucosidase: M395_04945, M395_03035.
* Lotaustralin => (2R)-2-Hydroxy-2-methylbutanenitrile. Lotaustralin + H2O <=> (2R)-2-Hydroxy-2-methylbutanenitrile + beta-D-Glucose (R10039, EC 3.2.1.21). Catalysed by beta-glucosidase: M395_04945, M395_03035.
* Linamarin => Acetone cyanohydrin. Linamarin + H2O <=> Acetone cyanohydrin + beta-D-Glucose (R10040, EC 3.2.1.21). Catalysed by beta-glucosidase: M395_04945, M395_03035.

The pathway described above: Cyanoamino acid metabolism - Enterococcus faecium T110
KEGG pathway eft00460
Class: Metabolism > Metabolism of other amino acids
